Cardiolipin Biosynthesis CL(i-15:0/i-15:0/i-16:0/20:0) (SMP0513046, PW539770)

Organism: Mus musculus
Category: Metabolite Pathway / Metabolic
Propagated by homology from PW451714

Description:
Cardiolipin (CL) is an important component of the inner mitochondrial membrane where it constitutes about 20% of the total lipid composition. It is essential for the optimal function of numerous enzymes that are involved in mitochondrial energy metabolism (Wikipedia). Cardiolipin biosynthesis occurs mainly in the mitochondria, but there also exists an alternative synthesis route for CDP-diacylglycerol that takes place in the endoplasmic reticulum. This second route may supplement this pathway. All membrane-localized enzymes are coloured dark green in the image. First, dihydroxyacetone phosphate (or glycerone phosphate) from glycolysis is used by the cytosolic enzyme glycerol-3-phosphate dehydrogenase [NAD(+)] to synthesize sn-glycerol 3-phosphate. Second, the mitochondrial outer membrane enzyme glycerol-3-phosphate acyltransferase esterifies an acyl-group to the sn-1 position of sn-glycerol 3-phosphate to form 1-acyl-sn-glycerol 3-phosphate (lysophosphatidic acid or LPA). Third, the enzyme 1-acyl-sn-glycerol-3-phosphate acyltransferase converts LPA into phosphatidic acid (PA or 1,2-diacyl-sn-glycerol 3-phosphate) by esterifying an acyl-group to the sn-2 position of the glycerol backbone. PA is then transferred to the inner mitochondrial membrane to continue cardiolipin synthesis. Fourth, magnesium-dependent phosphatidate cytidylyltransferase catalyzes the conversion of PA into CDP-diacylglycerol. Fifth, CDP-diacylglycerol--glycerol-3-phosphate 3-phosphatidyltransferase synthesizes phosphatidylglycerophosphate (PGP). Sixth, phosphatidylglycerophosphatase and protein-tyrosine phosphatase dephosphorylates PGP to form phosphatidylglycerol (PG). Last, cardiolipin synthase catalyzes the synthesis of cardiolipin by transferring a phosphatidyl group from a second CDP-diacylglycerol to PG. It requires a divalent metal cation cofactor.

Reactions among these elements:
1. Dihydroxyacetone phosphate + NADH => Glycerol 3-phosphate + NAD; enzyme: Glycerol-3-phosphate dehydrogenase [NAD(+)], cytoplasmic (Gpd1)
2. Isopentadecanoyl-CoA + Glycerol 3-phosphate => Coenzyme A + LysoPA(i-15:0/0:0); enzyme: Glycerol-3-phosphate acyltransferase

Proteins:
Glycerol-3-phosphate dehydrogenase [NAD(+)], cytoplasmic (Gpd1, P13707); Glycerol-3-phosphate dehydrogenase [NAD(+)], cytoplasmic (Gpd1, Q5DTS5); 1-Acyl-sn-glycerol-3-phosphate acyltransferase epsilon (Agpat5, Q9D1E8); 1-acyl-sn-glycerol-3-phosphate acyltransferase epsilon (Agpat5, Q8CGN6); Phosphatidate cytidylyltransferase 2 (Cds2, Q99L43); Phosphatidate cytidylyltransferase 2 (Cds2, Q6NSU1); CDP-diacylglycerol--glycerol-3-phosphate 3-phosphatidyltransferase, mitochondrial (Pgs1, Q8BHF7); CDP-diacylglycerol--glycerol-3-phosphate 3-phosphatidyltransferase, mitochondrial (Pgs1, Q8R4R7); Phosphatidylglycerophosphatase and protein-tyrosine phosphatase 1 (Ptpmt1, Q66GT5); Phosphatidylglycerophosphatase and protein-tyrosine phosphatase 1 (Ptpmt1, Q9D622); Glycerol-3-phosphate acyltransferase; Cardiolipin synthase

Genes in the diagram:
Gpam, Crls1

Metabolites:
CDP-DG(i-15:0/i-15:0); Coenzyme A; Cytidine monophosphate; Cytidine triphosphate; Dihydroxyacetone phosphate; Glycerol 3-phosphate; Hydrogen Ion; Isopentadecanoyl-CoA; LysoPA(i-15:0/0:0); NAD; NADH; PA(i-15:0/i-15:0); PG(16:0/16:0); Phosphate; Pyrophosphate; Water

References:
PMID 3027100, PMID 3755721, PMID 3015943, PMID 1721057, PMID 16682971, PMID 16141072